nies144 (asaldivar93/haematococcus_lacustris): Reactions with no subsystem (part 5 of 7)
Organism: an organism or community that the file does not name
1189 reactions and 528 genes.

706. O-Acetylhomoserine succinate-lyase (adding cysteine), chloroplast (ACHMSSELCYSLh), EC 2.5.1.48
   O-Acetyl-L-homoserine + Selenocysteine => Acetate + Selenocystathionine  (chloroplast)
   Genes: KAJ9519956.1
   MetaNetX MNXR95265

707. Selenocystathionine L-homocysteine-lyase (deaminating), chloroplast (SELCYSTLh), EC 4.4.1.8
   Selenocystathionine + H2O => Selenohomocysteine + H+ + Ammonium + Pyruvate  (chloroplast)
   Genes: KAJ9519956.1
   MetaNetX MNXR104316

708. L-glutamate gamma-semialdehyde:NAD+ oxidoreductase (ggsaCv)
   L-Glutamate 5-semialdehyde + H2O + NAD+ => L-Glutamate + 2 H+ + NADH  (mitochondrion)
   Genes: KAJ9516976.1

709. Folate reductase (FOLR2), EC 1.5.1.3
   Folate + H+ + NADPH => 7,8-Dihydrofolate + NADP+  (cytoplasm)
   Genes: KAJ9506791.1
   Rhea 31103; MetaNetX MNXR97400

710. ATP:IDP phosphotransferase, mitochondria (NDPK9m), EC 2.7.4.6
   IDP + ATP => ITP + ADP  (mitochondrion)
   Genes: KAJ9505876.1

711. Na+-translocating F-type ATPase, chloroplast (NA1ATPaseh), EC 3.6.3.15, 3.6.3.7
   ATP [chloroplast] + H2O [chloroplast] + Sodium [chloroplast] => ADP [chloroplast] + H+ [chloroplast] + Sodium [cytoplasm] + Phosphate [chloroplast]
   Genes: KAJ9515434.1
   Rhea 14633; MetaNetX MNXR101802

712. (S)-Hydroxyoctanoyl-CoA hydro-lyase (ECOAH3), EC 4.2.1.17, 4.2.1.74
   H2O + trans-Oct-2-enoyl-CoA <=> (S)-3-Hydroxyoctanoyl-CoA  (glyoxysome)
   Genes: KAJ9522852.1
   Rhea 31199; MetaNetX MNXR97888

713. (S)-hydroxyoctanoyl-CoA:NAD oxidoreductase (HACD3), EC 1.1.1.211, 1.1.1.35
   (S)-3-Hydroxyoctanoyl-CoA + NAD+ <=> 3-Oxooctanoyl-CoA + H+ + NADH  (glyoxysome)
   Genes: KAJ9534969.1
   Rhea 31195; MetaNetX MNXR100544

714. methylglutaconyl-coa hydratase (MGCHrm), EC 4.2.1.18
   Hydroxymethylglutaryl-CoA <=> 3-Methylglutaconyl-CoA + H2O  (mitochondrion)
   Genes: KAJ9532783.1

715. (R)-Lactaldehyde:NAD+ oxidoreductase (glutathione-formylating) (LALDD1)
   Reduced glutathione + (R)-Lactaldehyde + NAD+ => H+ + (R)-S-Lactoylglutathione + NADH  (cytoplasm)
   Genes: KAJ9513097.1

716. digalactosyl-diacylglycerol galactohydrolase (18:1(9Z)/16:1(7Z)) (DGDGGH1819Z1617Z)
   Digalactosyldiacylglycerol (1-(9Z)-octadecenoyl,2-(7Z)-hexadecenoyl, 18:1(9Z)/16:1(7Z)) + H2O => D-Galactose + Monogalactosyldiacylglycerol (1-(9Z)-octadecenoyl,2-(7Z)-hexadecenoyl, 18:1(9Z)/16:1(7Z))  (chloroplast)
   Genes: KAJ9521015.1
   MetaNetX MNXR97281

717. Anthranilate synthase, ammonia (ATNS_nh4), EC 4.1.3.27
   chorismate + Ammonium => Anthranilate + H+ + H2O + Pyruvate  (chloroplast)
   Genes: KAJ9511332.1

718. argininosuccinate lyase (ARGSL), EC 4.3.2.1
   N(omega)-(L-Arginino)succinate => L-Arginine + Fumarate  (cytoplasm)
   Genes: KAJ9522528.1
   Rhea 24020; MetaNetX MNXR138059

719. nitric-oxide synthase (NOS), EC 1.14.13.39
   2 L-Arginine + 3 H+ + 3 NADPH + 4 O2 => 2 L-Citrulline + 4 H2O + 3 NADP+ + 2 Nitric oxide  (cytoplasm)
   Genes: KAJ9508894.1
   MetaNetX MNXR102005

720. L-Arginine,NADPH:oxygen oxidoreductase (N-(omega)-hydroxyarginine-forming) (NOS1), EC 1.14.13.39
   L-Arginine + H+ + NADPH + O2 => N-(omega)-Hydroxyarginine + H2O + NADP+  (cytoplasm)
   Genes: KAJ9508894.1
   MetaNetX MNXR102006

721. N-(omega)-Hydroxyarginine,NADPH:oxygen oxidoreductase (nitric-oxide-forming) (NOS2), EC 1.14.13.39
   H+ + NADPH + 2 N-(omega)-Hydroxyarginine + 2 O2 => 2 L-Citrulline + 2 H2O + NADP+ + 2 Nitric oxide  (cytoplasm)
   Genes: KAJ9508894.1
   MetaNetX MNXR102007

722. mitochondrial basic amino acid transporter, orn for arg-L (ORNtm)
   L-Arginine [mitochondrion] + L-Ornithine [cytoplasm] <=> L-Arginine [cytoplasm] + L-Ornithine [mitochondrion]
   Genes: KAJ9514583.1
   Rhea 34991; MetaNetX MNXR95946

723. Propanoate:CoA ligase (AMP-forming), mitochondria (PPACOALm), EC 6.2.1.17
   ATP + CoA + Propionate (n-C3:0) => AMP + H+ + Propanoyl-CoA + Diphosphate  (mitochondrion)
   Genes: KAJ9520487.1
   MetaNetX MNXR95222

724. phospholipase A2 (18:1(11Z)/18:4(5Z,9Z,12Z,15Z)) (PLPSA218111Z1845Z9Z12Z15Z)
   H2O + phosphatidylethanolamine (18:1(11Z)/18:4(5Z,9Z,12Z,15Z)) => 1-Acyl-sn-glycero-3-phosphoethanolamine (18:1(11Z)) + coniferonic acid (18:4(5Z,9Z,12Z,15Z))  (cytoplasm)
   Genes: KAJ9510144.1
   MetaNetX MNXR103019

725. L 1 pyrroline 3 hydroxy 5 carboxylate dehydrogenase (PHCDbCv)
   2 H2O + NADP+ + 1-pyrroline-5-carboxylate => H+ + NADPH + L-erythro-4-Hydroxyglutamate  (cytoplasm)
   Genes: KAJ9517976.1

726. 5-Dehydroepisterol reductase (DEPISTRLR)
   H+ + NADH + 5-Dehydroepisterol => 24-Methylenecholesterol + NAD+  (cytoplasm)
   Genes: KAJ9520411.1

727. (FeFe)-hydrogenase, cytoplasm (HYDA), EC 1.12.7.2, 1.12.99.-
   2 Reduced ferredoxin + 2 H+ <=> 2 Oxidized ferredoxin + H2  (cytoplasm)
   Genes: KAJ9523910.1
   MetaNetX MNXR100757

728. hydrogen transport (H2td)
   H2 [cytoplasm] => H2 [extracellular]

729. trans-2-enoyl-OPC-6:0 CoA hydratase (OPC6COAT2EH)
   H2O + trans-2-Enoyl-OPC6-CoA => 3-Hydroxy-OPC6-CoA  (cytoplasm)
   Genes: KAJ9506665.1

730. 3-hydroxy-OPC-6:0 CoA dehydrogenase (OPC6COA3HDH)
   NAD+ + 3-Hydroxy-OPC6-CoA => H+ + NADH + 3-Oxo-OPC6-CoA  (cytoplasm)
   Genes: KAJ9506665.1

731. OPC-4:0 CoA:acetyl-CoA acyltransferase (OPC4COAAT)
   3-Oxo-OPC6-CoA + CoA => Acetyl-CoA + OPC4-CoA  (cytoplasm)
   Genes: KAJ9520369.1

732. desmosterol reductase (DSMSTOLR), EC 1.3.1.72
   Desmosterol + H+ + NADPH => Cholesterol + NADP+  (cytoplasm)
   MetaNetX MNXR97801

733. CoA transporter (COAtm)
   CoA [cytoplasm] <=> CoA [mitochondrion]
   Genes: KAJ9510379.1

734. phosphopentomutase (PPM), EC 5.4.2, 5.4.2.2, 5.4.2.7
   alpha-D-Ribose 1-phosphate <=> alpha-D-Ribose 5-phosphate  (cytoplasm)
   Genes: KAJ9522022.1
   MetaNetX MNXR103115

735. Ribose-5-phosphate isomerase (RPI), EC 5.3.1.6
   alpha-D-Ribose 5-phosphate <=> D-Ribulose 5-phosphate  (cytoplasm)
   Genes: GFH20326.1
   KEGG R01056

736. ribose-phosphate diphosphokinase (R5PDP)
   ATP + alpha-D-Ribose 5-phosphate => AMP + H+ + 5-Phospho-alpha-D-ribose 1-diphosphate  (cytoplasm)
   Genes: KAJ9534876.1

737. all-trans-nonaprenyl-diphosphate synthase (geranylgeranyl diphosphate) (NONDPS2h)
   Geranylgeranyl diphosphate + 5 Isopentenyl diphosphate => 5 H+ + 5 Diphosphate + all-trans-Nonaprenyl diphosphate  (chloroplast)
   Genes: KAJ9528543.1

738. histidinol-phosphatase, chloroplast (HPh), EC 3.1.3.15
   L-Histidinol phosphate + H2O => L-Histidinol + Phosphate  (chloroplast)
   Genes: KAJ9530649.1
   Rhea 14465; MetaNetX MNXR100642

739. Neutral amino acid transporter (ser-L), chloroplast (SERNA1th)
   Sodium [cytoplasm] + L-Serine [cytoplasm] <=> Sodium [chloroplast] + L-Serine [chloroplast]
   Rhea 29575; MetaNetX MNXR104346

740. L-serine hydro-lyase (SERHL), EC 4.3.1.17
   H+ + Hydrogen sulfide + L-Serine => L-Cysteine + H2O  (chloroplast)
   Genes: KAJ9525488.1

741. L-serine hydrolyase (SERH), EC 4.2.1.20
   C'-(3-Indolyl)-glycerol 3-phosphate + L-Serine => D-glyceraldehyde 3-phosphate + H2O + L-Tryptophan  (chloroplast)
   Genes: KAJ9509510.1
   Rhea 10532; MetaNetX MNXR104343

742. phospholipase A2 (18:0/18:4(5Z,9Z,12Z,15Z)) (PLPSA21801845Z9Z12Z15Z)
   H2O + phosphatidylethanolamine (18:0/18:4(5Z,9Z,12Z,15Z)) => 1-Acyl-sn-glycero-3-phosphoethanolamine (18:0) + coniferonic acid (18:4(5Z,9Z,12Z,15Z))  (cytoplasm)
   Genes: KAJ9510144.1
   MetaNetX MNXR143301

743. 1-aminocyclopropane-1-carboxylate aminohydrolase (isomerizing), mitochondria (ACCAHm), EC 3.5.99.7
   1-Aminocyclopropane-1-carboxylate + H2O <=> 2-Oxobutanoate + Ammonium  (mitochondrion)
   Genes: KAJ9506132.1
   Rhea 16933; MetaNetX MNXR95217

744. digalactosyl-diacylglycerol galactohydrolase (18:3(9Z,12Z,15Z)/16:0) (DGDGGH1839Z12Z15Z160)
   Digalactosyldiacylglycerol (1-(9Z,12Z,15Z)-octadecatrienoyl,2-hexadecanoyl, 18:3(9Z,12Z,15Z)/16:0) + H2O => D-Galactose + Monogalactosyldiacylglycerol (1-(9Z,12Z,15Z)-octadecatrienoyl,2-hexadecanoyl, 18:3(9Z,12Z,15Z)/16:0)  (chloroplast)
   Genes: KAJ9521015.1
   MetaNetX MNXR97291

745. digalactosyl-diacylglycerol galactohydrolase (18:3(9Z,12Z,15Z)/16:3(4Z,7Z,10Z)) (DGDGGH1839Z12Z15Z1634Z7Z10Z)
   Digalactosyldiacylglycerol (1-(9Z,12Z,15Z)-octadecatrienoyl,2-(4Z,7Z,10Z)-hexadecatrienoyl, 18:3(9Z,12Z,15Z)/16:3(4Z,7Z,10Z)) + H2O => D-Galactose + Monogalactosyldiacylglycerol (1-(9Z,12Z,15Z)-octadecatrienoyl,2-(4Z,7Z,10Z)-hexadecatrienoyl, 18:3(9Z,12Z,15Z)/16:3(4Z,7Z,10Z))  (chloroplast)
   Genes: KAJ9521015.1
   MetaNetX MNXR97293

746. 5,6,7,8-Tetrahydrofolate:NAD+ oxidoreductase (THFOR1), EC 1.5.1.3
   Folate + 2 H+ + 2 NADH => 2 NAD+ + 5,6,7,8-Tetrahydrofolate  (cytoplasm)
   Genes: KAJ9509374.1
   MetaNetX MNXR104809

747. chlorophyll a synthase (geranylgeranyl) (CHLASG), EC 2.5.1, 2.5.1.62
   Chlorophyllide a + Geranylgeranyl diphosphate => geranylgeranyl-Chlorophyllide a + H+ + Diphosphate  (thylakoid)
   Genes: KAJ9508218.1
   MetaNetX MNXR96675

748. geranylgeranyl-chlorophyllide a reductase (GGCHLDAR), EC 1.3.1.83
   geranylgeranyl-Chlorophyllide a + 3 H+ + 3 NADPH => Chlorophyll a + 3 NADP+  (thylakoid)
   Genes: KAJ9532011.1
   MetaNetX MNXR100109

749. chlorophyll a epimerase (CHLAE)
   Chlorophyll a <=> Chlorophyll a'  (thylakoid)
   Genes: KAJ9512285.1
   MetaNetX MNXR96673

750. Pyridoxamine:oxygen oxidoreductase (deaminating) (PYDXO), EC 1.4.3.5
   H2O + O2 + Pyridoxamine => Hydrogen peroxide + Ammonium + Pyridoxal  (cytoplasm)
   Genes: KAJ9534868.1
   MetaNetX MNXR103365

751. ATP:pyridoxal 5'-phosphotransferase (PYDXK), EC 2.7.1.35
   ATP + Pyridoxal => ADP + H+ + Pyridoxal phosphate  (cytoplasm)
   Genes: GFH27325.1 or GFH31465.1
   Rhea 10224; MetaNetX MNXR103361

752. Pyridoxine:NADP+ 4-oxidoreductase (PYDXOR), EC 1.1.1.65
   H+ + NADPH + Pyridoxal <=> NADP+ + Pyridoxine  (cytoplasm)
   Genes: KAJ9521962.1
   Rhea 16129; MetaNetX MNXR103366

753. ATP:pyridoxine 5'-phosphotransferase (PYDXNK), EC 2.7.1.35
   ATP + Pyridoxine => ADP + H+ + Pyridoxine phosphate  (cytoplasm)
   Genes: GFH27325.1 or GFH31465.1
   Rhea 25108; MetaNetX MNXR103362

754. Pyridoxine 5-phosphate:oxygen oxidoreductase (PDX5POi), EC 1.4.3.5
   O2 + Pyridoxine phosphate => Hydrogen peroxide + Pyridoxal phosphate  (cytoplasm)
   Genes: KAJ9534868.1
   Rhea 15149; MetaNetX MNXR102438

755. Pyridoxine:oxygen oxidoreductase (deaminating) (PYDXNO), EC 1.1.3.12, 1.4.3.5
   O2 + Pyridoxine => Hydrogen peroxide + Pyridoxal  (cytoplasm)
   Genes: KAJ9534868.1
   Rhea 15033; MetaNetX MNXR103363

756. phospholipase A2 (18:1(9Z)/18:4(5Z,9Z,12Z,15Z)) (PLPSA21819Z1845Z9Z12Z15Z)
   H2O + phosphatidylethanolamine (18:1(9Z)/18:4(5Z,9Z,12Z,15Z)) => 1-Acyl-sn-glycero-3-phosphoethanolamine (18:1(9Z)) + coniferonic acid (18:4(5Z,9Z,12Z,15Z))  (cytoplasm)
   Genes: KAJ9510144.1
   MetaNetX MNXR103023

757. phosphatidylglycerol phosphate phosphatase (18:1(9Z)/16:0), chloroplast (PGPP1819Z160h)
   H2O + Phosphatidylglycerophosphate (1-(9Z)-octadecenoyl,2-hexadecanoyl, 18:1(9Z)/16:0) => 2 H+ + Phosphatidylglycerol (1-(9Z)-octadecenoyl,2-hexadecanoyl, 18:1(9Z)/16:0) + Phosphate  (chloroplast)
   Genes: KAJ9513685.1
   MetaNetX MNXR102569

758. hydrogen-carbonate:L-glutamine amido-ligase, mitochondria (HCGALm), EC 6.3.5.5
   2 ATP + L-Glutamine + H2O + Bicarbonate => 2 ADP + Carbamoyl phosphate + L-Glutamate + 2 H+ + Phosphate  (mitochondrion)
   Genes: KAJ9522773.1
   Rhea 18633; MetaNetX MNXR96485

759. ATP:pantetheine 4'-phosphotransferase (APNPT), EC 2.7.1.33, 2.7.1.34
   Pantetheine + ATP => ADP + H+ + Pantetheine 4'-phosphate  (cytoplasm)
   Genes: KAJ9508172.1
   Rhea 22472; MetaNetX MNXR95885

760. ATP:pantetheine-4'-phosphate adenylyltransferase (APPAT), EC 2.7.7.3
   ATP + 2 H+ + Pantetheine 4'-phosphate <=> Dephospho-CoA + Diphosphate  (cytoplasm)
   Genes: KAJ9511918.1
   Rhea 19801; MetaNetX MNXR95892

761. (S)(+)-allantoin amidohydrolase (ATNAH), EC 3.5.2.5
   Allantoin + H+ + H2O => Allantoate  (mitochondrion)
   Genes: KAJ9522288.1
   Rhea 30819; MetaNetX MNXR95769

762. AMP deaminase (AMPD2)
   AMP + H+ + H2O => IMP + Ammonium  (cytoplasm)
   Genes: KAJ9529077.1

763. NAD+ phosphohydrolase (NPH), EC 3.6.1.22, 3.6.1.9
   H2O + NAD+ => AMP + 3 H+ + NMN  (cytoplasm)
   Genes: KAJ9506225.1
   Rhea 11800; MetaNetX MNXR101861

764. urea carboxylase, mitochondria (URCBm), EC 6.3.4.6
   ATP + Bicarbonate + Urea => Allophanate + ADP + 2 H+ + Phosphate  (mitochondrion)
   Genes: KAJ9513013.1
   Rhea 20896; MetaNetX MNXR105149

765. allophanate hydrolase, mitochondria (ALPHm), EC 3.5.1.54
   Allophanate + 3 H+ + H2O => 2 CO2 + 2 Ammonium  (mitochondrion)
   Genes: KAJ9528291.1
   Rhea 19029; MetaNetX MNXR95786

766. GTP-apyrase (GTPA)
   GTP + H2O => GDP + H+ + Phosphate  (cytoplasm)
   Genes: KAJ9508713.1

767. deamino-NAD+ nucleotidohydrolase (DNADDP), EC 3.6.1.22, 3.6.1.9
   Deamino-NAD+ + H2O => AMP + 2 H+ + Nicotinate D-ribonucleotide  (cytoplasm)
   Genes: KAJ9506225.1

768. adenosine kinase, mitochondria (ADNK1m), EC 2.7.1.20, 2.7.1.74
   Adenosine + ATP => ADP + AMP + H+  (mitochondrion)
   Genes: KAJ9515376.1

769. ATP:UDP phosphotransferase (ATUD)
   ATP + UDP => ADP + UTP  (cytoplasm)
   Genes: KAJ9530601.1

770. digalactosyl-diacylglycerol galactohydrolase (18:2(9Z,12Z)/16:3(4Z,7Z,10Z)) (DGDGGH1829Z12Z1634Z7Z10Z)
   Digalactosyldiacylglycerol (1-(9Z,12Z)-octadecadienoyl,2-(4Z,7Z,10Z)-hexadecatrienoyl, 18:2(9Z,12Z)/16:3(4Z,7Z,10Z)) + H2O => D-Galactose + Monogalactosyldiacylglycerol (1-(9Z,12Z)-octadecadienoyl,2-(4Z,7Z,10Z)-hexadecatrienoyl, 18:2(9Z,12Z)/16:3(4Z,7Z,10Z))  (chloroplast)
   Genes: KAJ9521015.1
   MetaNetX MNXR97289

771. GMP synthase, mitochondria (GMPSm), EC 6.3.5.2
   ATP + Ammonium + Xanthosine 5'-phosphate => AMP + GMP + 4 H+ + Diphosphate  (mitochondrion)
   Genes: KAJ9523859.1
   Rhea 18301; MetaNetX MNXR100383

772. degradation of starch300 by phosphorylase, amylase, dextrinase, maltase (chloroplast), 1:3 glc-A:g1p (light-dep rxn) (STARCH300DEGRA)
   74 H2O + 225 Phosphate + starch n=300 repeat units (80 repeat units amylose, 220 repeat units amylopectin, corresponds to maize starch) => 225 D-Glucose 1-phosphate + 75 alpha-D-glucose  (chloroplast)
   Genes: KAJ9506352.1
   MetaNetX MNXR104594

773. Glucokinase/hexokinase, chloroplast (glc-A) (GLUKAh), EC 2.7.1.1, 2.7.1.2
   ATP + alpha-D-glucose => ADP + alpha-D-glucose 6 phosphate + H+  (chloroplast)
   Genes: KAJ9526745.1
   Rhea 36495; MetaNetX MNXR100284

774. alpha-D-Glucose aldose-ketose-isomerase (AGAKI), EC 5.3.1.7
   alpha-D-glucose <=> beta-D-fructose  (chloroplast)
   MetaNetX MNXR95526

775. ATP:D-fructose 6-phosphotransferase, chloroplast (ABFPTh), EC 2.7.1.1, 2.7.1.4
   ATP + beta-D-fructose => ADP + beta-D-Fructose 6-phosphate + H+  (chloroplast)
   Genes: KAJ9530881.1
   MetaNetX MNXR95167

776. ATP:D-fructose 1-phosphotransferase (AF1PT), EC 2.7.1.3
   ATP + beta-D-fructose => ADP + D-fructose 1-phosphate + H+  (chloroplast)
   Genes: KAJ9528441.1
   MetaNetX MNXR95500

777. D-Glucitol:NADP+ 1-oxidoreductase (SBTRh), EC 1.1.1.2, 1.1.1.21
   NADP+ + D-Sorbitol <=> alpha-D-glucose + H+ + NADPH  (chloroplast)
   Genes: KAJ9533067.1
   MetaNetX MNXR104287

778. ATP:D-mannose 6-phosphotransferase, chloroplast (AM6PTh), EC 2.7.1.1, 2.7.1.7
   ATP + D-Mannose => D-Mannose 6-phosphate + ADP + H+  (chloroplast)
   Genes: KAJ9526745.1
   Rhea 11028; MetaNetX MNXR95795

779. protochlorophyllide oxidoreductase (light-dependent, 450 nm) (PCHLD450OR)
   H+ + NADPH + Protochlorophyllide a + photon (417 to 472 nm, indigo/blue) => Chlorophyllide a + NADP+  (chloroplast)
   Genes: KAJ9508845.1
   MetaNetX MNXR102403

780. chlorophyllide a oxidase (CHLDAO)
   Chlorophyllide a + O2 <=> Chlorophyllide b + H2O  (chloroplast)
   Genes: KAJ9510620.1
   MetaNetX MNXR96683

781. 5alpha-campestan-3-one:NADP+ delta4-oxidoreductase (CAMPD4OR)
   H+ + NADPH + Campest-4-en-3-one => NADP+ + 5alpha-Campestan-3-one  (cytoplasm)
   Genes: KAJ9523789.1

782. 1-deoxy-D-xylulose-5-phosphate reductoisomerase (DXRI), EC 1.1.1.267
   1-Deoxy-D-xylulose 5-phosphate + H+ + NADPH <=> 2-C-Methyl-D-erythritol 4-phosphate + NADP+  (chloroplast)
   Genes: KAJ9512816.1
   Rhea 13717; MetaNetX MNXR97830

783. all-trans-nonaprenyl-diphosphate synthase (geranyl diphosphate) (NONDPSh)
   Geranyl diphosphate + 7 Isopentenyl diphosphate => 7 H+ + 7 Diphosphate + all-trans-Nonaprenyl diphosphate  (chloroplast)
   Genes: KAJ9528543.1

784. 5alpha-cholesta-7,24-dien-3beta-ol D24-reductase (CHLSTR), EC 1.3.1.72
   5alpha-Cholesta-7,24-dien-3beta-ol + H+ + NADPH => Lathosterol + NADP+  (cytoplasm)
   MetaNetX MNXR96690

785. ATP:GDP phosphotransferase (ATGD)
   ATP + GDP => ADP + GTP  (cytoplasm)

786. digalactosyl-diacylglycerol galactohydrolase (18:3(9Z,12Z,15Z)/16:4(4Z,7Z,10Z,13Z)) (DGDGGH1839Z12Z15Z1644Z7Z10Z13Z)
   Digalactosyldiacylglycerol (1-(9Z,12Z,15Z)-octadecatrienoyl,2-(4Z,7Z,10Z,13Z)-hexadecatetraenoyl, 18:3(9Z,12Z,15Z)/16:4(4Z,7Z,10Z,13Z)) + H2O => D-Galactose + Monogalactosyldiacylglycerol (1-(9Z,12Z,15Z)-octadecatrienoyl,2-(4Z,7Z,10Z,13Z)-hexadecatetraenoyl, 18:3(9Z,12Z,15Z)/16:4(4Z,7Z,10Z,13Z))  (chloroplast)
   Genes: KAJ9521015.1
   MetaNetX MNXR97295

787. (9Z,11E,15Z)-(13S)-hydroperoxyoctadeca-9,11,15-trienoate 12,13-hydro-lyase (HPOTHL)
   (9Z,11E,15Z)-(13S)-Hydroperoxyoctadeca-9,11,15-trienoate => H2O + (9Z,15Z)-(13S)-12,13-Epoxyoctadeca-9,11,15-trienoate  (cytoplasm)

788. isopentenyl-diphosphate Delta-isomerase, chloroplast (IDIh), EC 5.3.3.2
   Isopentenyl diphosphate => Dimethylallyl diphosphate  (chloroplast)
   Genes: KAJ9517123.1 or KAJ9517286.1 or KAJ9517325.1
   Rhea 23284; MetaNetX MNXR100796

789. O-Succinyl-L-homoserine succinate-lyase (adding cysteine), chloroplast (SUCHMSSELCYSLh), EC 2.5.1.48
   Selenocysteine + O-Succinyl-L-homoserine => Selenocystathionine + Succinate  (chloroplast)
   Genes: KAJ9519956.1
   MetaNetX MNXR104634

790. malonyl-[acyl-carrier protein] O-methyltransferase (MACPOMh)
   S-Adenosyl-L-methionine + Malonyl-[acyl-carrier protein] => Malonyl-[acyl-carrier protein] methyl ester + S-Adenosyl-L-homocysteine + H+  (chloroplast)
   Genes: KAJ9512894.1

791. malonyl-[acyl-carrier protein]-methyl-ester:malonyl-[acyl-carrier protein] C-acyltransferase (MACPACh)
   Malonyl-[acyl-carrier protein] + Malonyl-[acyl-carrier protein] methyl ester => acyl carrier protein + CO2 + 3-Ketoglutaryl-[acyl-carrier protein] methyl ester  (chloroplast)
   Genes: KAJ9509157.1

792. 3-hydroxyglutaryl-[acp]-methyl-ester:NADP+ oxidoreductase (HGACPOh)
   3-Ketoglutaryl-[acyl-carrier protein] methyl ester + H+ + NADPH => 3-Hydroxyglutaryl-[acyl-carrier protein] methyl ester + NADP+  (chloroplast)
   Genes: KAJ9507826.1

793. 3-hydroxyglutaryl-[acp]-methyl-ester hydro-lyase (HGACPLh)
   3-Hydroxyglutaryl-[acyl-carrier protein] methyl ester => H2O + Enoylglutaryl-[acyl-carrier protein] methyl ester  (chloroplast)
   Genes: KAJ9509393.1

794. glutaryl-[acp]-methyl-ester:NADP+ oxidoreductase (GACPOh)
   Enoylglutaryl-[acyl-carrier protein] methyl ester + H+ + NADPH => Glutaryl-[acyl-carrier protein] methyl ester + NADP+  (chloroplast)
   Genes: KAJ9518824.1

795. glutaryl-[acp]-methyl-ester:malonyl-[acyl-carrier protein] C-acyltransferase (decarboxylating) (GACPACh)
   Malonyl-[acyl-carrier protein] + Glutaryl-[acyl-carrier protein] methyl ester => 3-Ketopimeloyl-[acyl-carrier protein] methyl ester + acyl carrier protein + CO2  (chloroplast)
   Genes: KAJ9509157.1

796. 3-hydroxypimeloyl-[acp]-methyl-ester:NADP+ oxidoreductase (HPACPOh)
   H+ + NADPH + 3-Ketopimeloyl-[acyl-carrier protein] methyl ester => NADP+ + 3-Hydroxypimeloyl-[acyl-carrier protein] methyl ester  (chloroplast)
   Genes: KAJ9507826.1

797. 3-hydroxypimeloyl-[acp]-methyl-ester hydro-lyase (HPACPLh)
   3-Hydroxypimeloyl-[acyl-carrier protein] methyl ester => Enoylpimeloyl-[acyl-carrier protein] methyl ester + H2O  (chloroplast)
   Genes: KAJ9509393.1

798. pimelyl-[acyl-carrier protein]-methyl-ester:NADP+ oxidoreductase (PACPOh)
   H+ + NADPH + Enoylpimeloyl-[acyl-carrier protein] methyl ester => NADP+ + Pimeloyl-[acyl-carrier protein] methyl ester  (chloroplast)
   Genes: KAJ9518824.1

799. ornithine decarboxylase (ORNDC), EC 4.1.1.17
   H+ + L-Ornithine => CO2 + Putrescine  (cytoplasm)
   Genes: KAJ9510311.1

800. spermidine:proton antiporter (reversible), mitochondria (SPMDtmr)
   H+ [mitochondrion] + Spermidine [cytoplasm] <=> H+ [cytoplasm] + Spermidine [mitochondrion]
   Genes: KAJ9515388.1
   Rhea 28735; MetaNetX MNXR104497

801. Gluconokinase (GNKh), EC 2.7.1.12
   D-Gluconate + ATP => 6-Phospho-D-gluconate + ADP + H+  (chloroplast)
   Genes: KAJ9508513.1
   Rhea 19433; MetaNetX MNXR100390

802. 2,5-Diamino-6-hydroxy-4-(5-phosphoribosylamino)-pyrimidine 2-aminohydrolase (DHPAH)
   2,5-Diamino-6-hydroxy-4-(5'-phosphoribosylamino)-pyrimidine + H2O => 5-Amino-6-(5'-phosphoribosylamino)uracil + Ammonium  (chloroplast)
   Genes: KAJ9518476.1
   MetaNetX MNXR97430

803. 5-amino-6-(5-phosphoribitylamino)uracil:NADP+ 1'-oxidoreductase (AUNOR), EC 1.1.1.193
   5-Amino-6-(5'-phosphoribosylamino)uracil + H+ + NADPH => 5-Amino-6-(5'-phosphoribitylamino)uracil + NADP+  (chloroplast)
   Genes: KAJ9522930.1
   Rhea 17845; MetaNetX MNXR95898

804. FAD diphosphatase (FADDP), EC 3.6.1.18, 3.6.1.9
   FAD + H2O <=> AMP + FMN + 3 H+  (cytoplasm)
   Genes: KAJ9510418.1

805. ATP:FMN adenylyltransferase (AFAT), EC 2.7.7.2
   ATP + FMN + 2 H+ => FAD + Diphosphate  (cytoplasm)
   Genes: KAJ9525625.1
   Rhea 17237; MetaNetX MNXR95501

806. hydroxymethylpyrimidine kinase (ATP) (HMPK1h)
   ATP + 4-Amino-5-hydroxymethyl-2-methylpyrimidine => 4-Amino-2-methyl-5-phosphomethylpyrimidine + ADP + H+  (chloroplast)
   Genes: KAJ9512592.1

807. phosphomethylpyrimidine kinase (PMPK_h), EC 2.7.4.7
   ATP + 4-Amino-2-methyl-5-phosphomethylpyrimidine => ADP + 2-Methyl-4-amino-5-hydroxymethylpyrimidine diphosphate  (chloroplast)
   Genes: KAJ9512592.1

808. thiamine-phosphate diphosphorylase (4-Methyl-5-(2-phosphoethyl)thiazole using) (TMPPPh)
   2-Methyl-4-amino-5-hydroxymethylpyrimidine diphosphate + 4-Methyl-5-(2-phosphoethyl)-thiazole => Diphosphate + Thiamin monophosphate  (chloroplast)
   Genes: KAJ9512592.1

809. thiamine-phosphate diphosphorylase (TMPPP2h)
   2-Methyl-4-amino-5-hydroxymethylpyrimidine diphosphate + 2-(2-Carboxy-4-methylthiazol-5-yl)ethyl phosphate => CO2 + Diphosphate + Thiamin monophosphate  (chloroplast)
   Genes: KAJ9512592.1

810. chorismate:L-glutamine aminotransferase (ADCS), EC 2.6.1.85
   Chorismate + L-Glutamine => 4-Amino-4-deoxychorismate + L-Glutamate  (cytoplasm)
   Genes: KAJ9505007.1
   Rhea 11672; MetaNetX MNXR95440

811. chlorophyllase (CHLASE), EC 3.1.1.14
   Chlorophyll a + H2O => Phytol + Chlorophyllide a  (chloroplast)
   Genes: KAJ9508195.1
   Rhea 38011; MetaNetX MNXR96674

812. thioredoxin-disulfide reductase, chloroplast (TDSRh), EC 1.6.4.5, 1.8.1.9
   H+ + NADPH + Oxidized thioredoxin => NADP+ + Reduced thioredoxin  (chloroplast)
   Genes: KAJ9532841.1
   MetaNetX MNXR104766

813. phospholipase D (18:1(11Z)/18:2(9Z,12Z)) (PLPSD18111Z1829Z12Z)
   H2O + phosphatidylethanolamine (18:1(11Z)/18:2(9Z,12Z)) => 1-(11Z)-octadecenoyl,2-(9Z,12Z)-octadecadienoyl-sn-glycerol 3-phosphate + Ethanolamine + H+  (cytoplasm)
   Genes: KAJ9510144.1
   MetaNetX MNXR103030

814. Pyruvate decarboxylase (PDCm), EC 4.1.1.1
   2-(alpha-Hydroxyethyl)thiamine diphosphate => Acetaldehyde + Thiamine diphosphate  (mitochondrion)
   Genes: KAJ9505178.1
   MetaNetX MNXR102421

815. GDP-apyrase (GDPA)
   GDP + H2O => GMP + H+ + Phosphate  (cytoplasm)
   Genes: KAJ9508713.1

816. (S)-3-Hydroxydodecanoyl-CoA hydro-lyase (ECOAH5), EC 4.2.1.17, 4.2.1.74
   trans-Dodec-2-enoyl-CoA + H2O <=> (S)-3-Hydroxydodecanoyl-CoA  (glyoxysome)
   Genes: KAJ9522852.1
   Rhea 31075; MetaNetX MNXR97890

817. (S)-3-hydroxydodecanoyl-CoA:NAD oxidoreductase (HACD5), EC 1.1.1.211, 1.1.1.35
   (S)-3-Hydroxydodecanoyl-CoA + NAD+ <=> 3-Oxododecanoyl-CoA + H+ + NADH  (glyoxysome)
   Genes: KAJ9534969.1
   Rhea 31179; MetaNetX MNXR100546

818. Electron transfer flavoprotein-ubiquinone oxidoreductase (ETFQO)
   Electron transfer flavoprotein reduced + Ubiquinone => Electron transfer flavoprotein oxidized + Ubiquinol  (mitochondrion)
   Genes: KAJ9521858.1
   MetaNetX MNXR97966

819. oleoyl-[acyl-carrier-protein] hydrolase ((9Z)-n-C18:1) (FA1819ZACPH)
   H2O + cis-octadec-9-enoyl-[acyl-carrier protein] ((9Z)-n-C18:1) => acyl carrier protein + H+ + octadecenoate (18:1(9Z))  (chloroplast)
   Genes: KAJ9506315.1
   MetaNetX MNXR99111

820. GMP synthase (glutamine-hydrolysing), mitochondria (GMPS_glu_m), EC 6.3.5.2
   ATP + L-Glutamine + H2O + Xanthosine 5'-phosphate => AMP + L-Glutamate + GMP + 4 H+ + Diphosphate  (mitochondrion)
   Genes: KAJ9523859.1

821. ATP:pyridoxal 5'-phosphotransferase (PYDAMK), EC 2.7.1.35
   ATP + Pyridoxamine => ADP + H+ + Pyridoxamine phosphate  (cytoplasm)
   Genes: KAJ9506783.1
   Rhea 25104; MetaNetX MNXR103357

822. CDP-diacylglycerol synthetase (18:1(11Z)/16:0), chloroplast (CDPDAGS18111Z160h)
   CTP + 2 H+ + 1-(11Z)-octadecenoyl,2-hexadecanoyl-sn-glycerol 3-phosphate => CDP-1-(9Z)-octadecenoyl,2-hexadecanoyl-sn-glycerol + Diphosphate  (chloroplast)
   Genes: KAJ9506805.1
   MetaNetX MNXR96548

823. isopentenyl-diphosphate Delta-isomerase (IDI)
   Isopentenyl diphosphate => Dimethylallyl diphosphate  (cytoplasm)
   Genes: KAJ9517123.1

824. 8-amino-7-oxononanoate synthase (pimeloyl-ACP using) (AOXSh)
   ala-L + Pimeloyl-[acyl-carrier protein] => 8-Amino-7-oxononanoate + acyl carrier protein + CO2  (chloroplast)
   Genes: KAJ9521737.1

825. adenosylmethionine-8-amino-7-oxononanoate transaminase (AMAOTh)
   S-Adenosyl-L-methionine + 8-Amino-7-oxononanoate => S-Adenosyl-4-methylthio-2-oxobutanoate + 7,8-Diaminononanoate  (chloroplast)
   Genes: KAJ9533543.1

826. dethiobiotin synthase (DBTSh)
   7,8-Diaminononanoate + ATP + CO2 => ADP + 3 H+ + Phosphate + Dethiobiotin  (chloroplast)
   Genes: KAJ9533543.1

827. 5-methyltetrahydropteroyltriglutamate---homocysteine S-methyltransferase (MS), EC 2.1.1.14
   5-Methyltetrahydropteroyltri-L-glutamate + H+ + L-Homocysteine => Tetrahydropteroyltri-L-glutamate + L-Methionine  (mitochondrion)
   Genes: KAJ9534435.1
   Rhea 21196; MetaNetX MNXR101555

828. heme c ligase (mitochondria) (HEMELm), EC 4.4.1.17
   Apocytochrome c + 2 H+ + Protoheme <=> Cytochrome c  (mitochondrion)
   Genes: KAJ9531890.1
   MetaNetX MNXR138510

829. amine oxidase (AO), EC 1.4.3.22, 1.4.3.6
   H2O + Histamine + O2 => H+ + Hydrogen peroxide + Imidazole-4-acetaldehyde + Ammonium  (cytoplasm)
   Genes: KAJ9529169.1
   Rhea 25625; MetaNetX MNXR95850

830. digalactosyl-diacylglycerol galactohydrolase (18:2(9Z,12Z)/16:1(7Z)) (DGDGGH1829Z12Z1617Z)
   Digalactosyldiacylglycerol (1-(9Z,12Z)-octadecadienoyl,2-(7Z)-hexadecenoyl, 18:2(9Z,12Z)/16:1(7Z)) + H2O => D-Galactose + Monogalactosyldiacylglycerol (1-(9Z,12Z)-octadecadienoyl,2-(7Z)-hexadecenoyl, 18:2(9Z,12Z)/16:1(7Z))  (chloroplast)
   Genes: KAJ9521015.1
   MetaNetX MNXR97286

831. phospholipase D (18:1(9Z)/18:3(5Z,12Z,15Z)) (PLPSD1819Z1835Z9Z12Z)
   H2O + phosphatidylethanolamine (18:1(9Z)/18:3(5Z,9Z,12Z)) => 1-(9Z)-octadecenoyl,2-(5Z,9Z,12Z)-octadecatrienoyl-sn-glycerol 3-phosphate + Ethanolamine + H+  (cytoplasm)
   Genes: KAJ9510144.1
   MetaNetX MNXR103035

832. digalactosyl-diacylglycerol galactohydrolase (18:3(9Z,12Z,15Z)/16:2(7Z,10)) (DGDGGH1839Z12Z15Z1627Z10Z)
   Digalactosyldiacylglycerol (1-(9Z,12Z,15Z)-octadecatrienoyl,2-(7Z,10Z)-hexadecadienoyl, 18:3(9Z,12Z,15Z)/16:2(7Z,10Z)) + H2O => D-Galactose + Monogalactosyldiacylglycerol (1-(9Z,12Z,15Z)-octadecatrienoyl,2-(7Z,10Z)-hexadecadienoyl, 18:3(9Z,12Z,15Z)/16:2(7Z,10Z))  (chloroplast)
   Genes: KAJ9521015.1
   MetaNetX MNXR97292

833. trans-2-enoyl-OPC-4:0 CoA hydratase (OPC4COAT2EH)
   H2O + trans-2-Enoyl-OPC4-CoA => 3-Hydroxy-OPC4-CoA  (cytoplasm)
   Genes: KAJ9506665.1

834. 3-hydroxy-OPC-4:0 CoA dehydrogenase (OPC4COA3HDH)
   3-Hydroxy-OPC4-CoA + NAD+ => H+ + NADH + 3-Oxo-OPC4-CoA  (cytoplasm)
   Genes: KAJ9506665.1

835. (+)-7-isojasmonic acid CoA:acetyl-CoA acyltransferase (IJASA7COAAT)
   3-Oxo-OPC4-CoA + CoA => Acetyl-CoA + (+)-7-Isojasmonic acid CoA  (cytoplasm)
   Genes: KAJ9520369.1

836. lipoic acid synthetase (protein N6-(octanoyl)lysine) (LIPOAS2)
   2 S-Adenosyl-L-methionine + 2 Reduced ferredoxin + 2 Sulfur + Protein N6-(octanoyl)lysine => 2 Oxidized ferredoxin + 2 L-Methionine + 2 5-Deoxyadenosine + Protein N6-(lipoyl)lysine  (chloroplast)
   Genes: KAJ9506368.1

837. 1-octadec-11-enoyl-sn-glycerol 3-phosphate O-acyltransferase ((11Z)-C18:1) (CoA substrate) (AGPATCOA18111Z18111Z)
   1-octadec-11-enoyl-sn-glycerol 3-phosphate + (11Z)-octadecenoyl-coa => CoA + 1-(11Z)-octadecenoyl,2-(11Z)-octadecenoyl-sn-glycerol 3-phosphate  (cytoplasm)
   Genes: KAJ9533689.1
   MetaNetX MNXR138026

838. 5,6,7,8-Tetrahydrofolate:NADP+ oxidoreductase (THFOR2), EC 1.5.1.3
   Folate + 2 H+ + 2 NADPH => 2 NADP+ + 5,6,7,8-Tetrahydrofolate  (cytoplasm)
   Genes: KAJ9509374.1
   MetaNetX MNXR104810

839. all-trans-retinyl ester isomerohydrolase (palmitate-utilizing) (RETPALMIH)
   H2O + all-trans-Retinyl palmitate => H+ + Hexadecanoate (n-C16:0) + 11-cis-Retinol  (chloroplast)
   Genes: KAJ9509377.1
   MetaNetX MNXR104011

840. Methenyltetrahydrofolate cyclohydrolase (MTHFCx), EC 1.5.1.15, 3.5.4.9
   10-Formyltetrahydrofolate + H+ => 5,10-Methenyltetrahydrofolate + H2O  (glyoxysome)
   Genes: KAJ9527499.1
   Rhea 23700; MetaNetX MNXR101748

841. 3-Hydroxybutanoate:NAD+ oxidoreductase, mitochondria (BDHm), EC 1.1.1.30
   (R)-3-Hydroxybutanoate + NAD+ <=> Acetoacetate + H+ + NADH  (mitochondrion)
   Genes: KAJ9516979.1

842. phospholipase A2 (18:2(9Z,12Z)/18:3(5Z,12Z,15Z)) (PLPSA21829Z12Z1835Z9Z12Z)
   H2O + phosphatidylethanolamine (18:2(9Z,12Z)/18:3(5Z,9Z,12Z)) => 1-Acyl-sn-glycero-3-phosphoethanolamine (18:2(9Z,12Z)) + H+ + pinolenic acid (18:3(5Z,9Z,12Z))  (cytoplasm)
   Genes: KAJ9510144.1
   MetaNetX MNXR103024

843. S-methyl-5-thioribose kinase (M5TRK)
   5-Methylthio-D-ribose + ATP => 5-Methylthio-5-deoxy-D-ribose 1-phosphate + ADP + H+  (cytoplasm)
   Genes: KAJ9505804.1

844. S-methyl-5-thioribose-1-phosphate isomerase (M5TRPI)
   5-Methylthio-5-deoxy-D-ribose 1-phosphate => 5-Methylthio-5-deoxy-D-ribulose 1-phosphate  (cytoplasm)
   Genes: KAJ9514734.1

845. hydroxyethylthiazole kinase (HETZKh)
   ATP + 4-Methyl-5-(2-hydroxyethyl)-thiazole => ADP + H+ + 4-Methyl-5-(2-phosphoethyl)-thiazole  (chloroplast)
   Genes: KAJ9516239.1

846. 6-thioxanthine 5'-monophosphate:L-glutamine amido-ligase (6TXAN5MPAML), EC 6.3.5.2
   6-Thioxanthine 5'-monophosphate + ATP + L-Glutamine + H2O => 6-Thioguanosine monophosphate + AMP + L-Glutamate + 2 H+ + Diphosphate  (cytoplasm)
   Genes: KAJ9523859.1
   MetaNetX MNXR95107

847. 2-octaprenyl-6-methoxyphenol hydroxylase (OMPHHX)
   0.5 O2 + 2-Octaprenyl-6-methoxyphenol => 2-Octaprenyl-6-methoxy-1,4-benzoquinol  (chloroplast)

848. degradation of starch300 by phosphorylase, amylase, dextrinase, maltase (chloroplast), 1:3 glc-B:g1p (light-dep rxn) (STARCH300DEGRB)
   74 H2O + 225 Phosphate + starch n=300 repeat units (80 repeat units amylose, 220 repeat units amylopectin, corresponds to maize starch) => 225 D-Glucose 1-phosphate + 75 beta-D-glucose  (chloroplast)
   Genes: KAJ9506352.1
   MetaNetX MNXR138839

849. degradation of starch300 by phosphorylase, amylase, dextrinase, maltase (chloroplast), 1:5 glc-A:g1p (dark-dep rxn) (STARCH300DEGR2A)
   49 H2O + 250 Phosphate + starch n=300 repeat units (80 repeat units amylose, 220 repeat units amylopectin, corresponds to maize starch) => 250 D-Glucose 1-phosphate + 50 alpha-D-glucose  (chloroplast)
   Genes: KAJ9506352.1
   MetaNetX MNXR104592

850. serine racemase (SERR), EC 5.1.1.10, 5.1.1.18
   L-Serine => D-Serine  (cytoplasm)
   Genes: KAJ9506057.1

851. stachyose galactohydrolase, cytosol (syghcCv)
   H2O + stc => D-Galactose + Raffinose  (cytoplasm)
   Genes: KAJ9521015.1

852. raffinose fructohydrolase (RFH)
   H2O + Raffinose => beta-D-fructose + melib  (cytoplasm)
   Genes: KAJ9533191.1

853. raffinose galactohydrolase, cytosol (rghCv)
   H2O + Raffinose => D-Galactose + Sucrose  (cytoplasm)
   Genes: KAJ9521015.1

854. enoyl-coa hydratase, 3-Hydroxy-2-methylbutyryl-CoA forming (ECOAH9m), EC 4.2.1.17
   trans-2-Methylbut-2-enoyl-CoA + H2O => (S)-3-Hydroxy-2-methylbutyryl-CoA  (mitochondrion)
   Genes: KAJ9506665.1

855. (2S,3S)-3-hydroxy-2-methylbutanoyl-CoA:NAD+ oxidoreductase (HACD9m), EC 1.1.1.178, 1.1.1.35
   (S)-3-Hydroxy-2-methylbutyryl-CoA + NAD+ <=> 2-Methyl-3-acetoacetyl-CoA + H+ + NADH  (mitochondrion)
   Genes: KAJ9506665.1

856. Acetyl-CoA C-acyltransferase (ACACT10m), EC 2.3.1.16, 2.3.1.9
   2-Methyl-3-acetoacetyl-CoA + CoA => Acetyl-CoA + Propanoyl-CoA  (mitochondrion)
   Genes: KAJ9520193.1

857. agmatine deiminase, mitochondria (AGDI), EC 3.5.3.12
   Agmatine + H+ + H2O => N-carbamoylputrescine + Ammonium  (mitochondrion)
   Genes: KAJ9514574.1
   Rhea 18037; MetaNetX MNXR95529

858. N-carbamoylputrescine amidase (CMPA), EC 3.5.1.53
   N-carbamoylputrescine + H+ + H2O => CO2 + Ammonium + Putrescine  (mitochondrion)
   Genes: KAJ9524483.1
   Rhea 22284; MetaNetX MNXR96800

859. putrescine:oxygen oxidoreductase (PTOR), EC 1.4.3.10, 1.4.3.22, 1.4.3.6
   H2O + O2 + Putrescine <=> 4-Aminobutanal + Hydrogen peroxide + Ammonium  (mitochondrion)
   Genes: KAJ9529169.1
   Rhea 18273; MetaNetX MNXR103334

860. aminobutyraldehyde dehydrogenase (ABUTD), EC 1.2.1.-, 1.2.1.19, 1.2.1.3
   4-Aminobutanal + H2O + NAD+ => 4-Aminobutanoate + 2 H+ + NADH  (mitochondrion)
   Genes: GFH23969.1 or GFH16522.1 or GFH08145.1

861. citalopram demethylase (CITALDM)
   Citalopram + O2 => Demethylcitalopram + Formate + H+  (cytoplasm)
   Genes: KAJ9518461.1
   MetaNetX MNXR96725

862. demethylcitalopram:oxygen oxidoreductase (deaminating) (DMCITALOR), EC 1.4.3.4
   Demethylcitalopram + H2O + O2 => Methylamine + Citalopram aldehyde + Hydrogen peroxide  (cytoplasm)
   Genes: KAJ9527235.1 or KAJ9526855.1
   MetaNetX MNXR111898

863. methylamine:oxygen oxidoreductase (deaminating) (copper-containing) (MAOX), EC 1.4.3.21, 1.4.3.6
   H2O + Methylamine + O2 <=> Formaldehyde + Hydrogen peroxide + Ammonium  (cytoplasm)
   Genes: KAJ9529169.1

864. Alcohol dehydrogenase (methanol) (ALCD1), EC 1.1.1.1, 1.1.1.244
   Methanol + NAD+ <=> Formaldehyde + H+ + NADH  (cytoplasm)
   Genes: GFH23969.1 or GFH16522.1 or GFH08145.1
   KEGG R00605

865. dihydrodipicolinate reductase (DHPR), EC 1.5.1.34
   2,3-Dihydrodipicolinate + H+ + NADPH => 2,3,4,5-Tetrahydrodipicolinate + NADP+  (cytoplasm)
   Genes: KAJ9512841.1
   MetaNetX MNXR138238

866. hydroxyisourate hydrolase (HIUH), EC 3.5.2.17
   5-Hydroxyisourate + H2O => 5-Hydroxy-2-oxo-4-ureido-2,5-dihydro-1H-imidazole-5-carboxylate  (mitochondrion)
   Genes: KAJ9505342.1
   Rhea 23736; MetaNetX MNXR100652

867. methylcrotonoyl-coa carboxylase (MCTC), EC 6.4.1.4
   3-Methylbut-2-enoyl-CoA + ATP + Bicarbonate => 3-Methylglutaconyl-CoA + ADP + Phosphate  (mitochondrion)
   Genes: KAJ9527335.1
   MetaNetX MNXR101411

868. hydrogen-carbonate:L-glutamine amido-ligase (HCGAL)
   2 ATP + L-Glutamine + H2O + Bicarbonate => 2 ADP + Carbamoyl phosphate + L-Glutamate + 2 H+ + Phosphate  (cytoplasm)
   Genes: KAJ9522773.1

869. phospholipase D (18:0/18:2(9Z,12Z)) (PLPSD1801829Z12Z)
   H2O + phosphatidylethanolamine (18:0/18:2(9Z,12Z)) => 1-octadecanoyl,2-(9Z,12Z)-octadecadienoyl-sn-glycerol 3-phosphate + Ethanolamine + H+  (cytoplasm)
   Genes: KAJ9510144.1
   MetaNetX MNXR103026

870. dihydrolipoyllysine-residue (2-methylpropanoyl)transferase, Isobutyryl-CoA forming (DHRT_ibcoa), EC 2.3.1.168
   S-(2-Methylpropanoyl)-dihydrolipoamide + CoA => Dihydrolipoamide + Isobutyryl-CoA  (mitochondrion)
   Genes: KAJ9527615.1

871. protochlorophyllide oxidoreductase (light-dependent, 648 nm) (PCHLD646OR)
   H+ + NADPH + Protochlorophyllide a + photon (608 to 666 nm, orange/red) => Chlorophyllide a + NADP+  (chloroplast)
   Genes: KAJ9508845.1
   MetaNetX MNXR102404

872. ATP:dUDP phosphotransferase, mitochondria (NDPK6m), EC 2.7.4.6
   dUDP + ATP => dUTP + ADP  (mitochondrion)
   Genes: KAJ9505876.1

873. tocotrienol cyclase (delta) (TTCYDh)
   6-Geranylgeranyl-2-methylbenzene-1,4-diol => delta-Tocotrienol  (chloroplast)
   Genes: KAJ9507541.1

874. guanosine-3',5'-bis(diphosphate) 3'-diphosphatase (PPGPPDP), EC 3.1.7.2
   H2O + Guanosine 3',5'-bis(diphosphate) <=> GDP + Diphosphate  (cytoplasm)
   Genes: KAJ9514861.1

875. alpha-fluoro-beta-ureidopropionic acid amidohydrolase (AFLBURPPAAMH), EC 3.5.1.6
   alpha-Fluoro-beta-ureidopropionic acid + H+ + H2O => alpha-Fluoro-beta-alanine + CO2 + Ammonium  (cytoplasm)
   Genes: KAJ9524802.1
   MetaNetX MNXR95504

876. ATP:GTP 3'-diphosphotransferase (GTPDPK), EC 2.7.6.5
   ATP + GTP <=> AMP + Guanosine 3'-diphosphate 5'-triphosphate  (cytoplasm)
   Genes: KAJ9514861.1
   Rhea 22088; MetaNetX MNXR100457

877. (S)-3-Hydroxytetradecanoyl-CoA hydro-lyase (ECOAH6), EC 4.2.1.17, 4.2.1.74
   H2O + trans-Tetradec-2-enoyl-CoA <=> (S)-3-Hydroxytetradecanoyl-CoA  (glyoxysome)
   Genes: KAJ9522852.1
   Rhea 31171; MetaNetX MNXR97891

878. (S)-3-Hydroxytetradecanoyl-CoA:NAD oxidoreductase (HACD6), EC 1.1.1.211, 1.1.1.35
   (S)-3-Hydroxytetradecanoyl-CoA + NAD+ <=> 3-Oxotetradecanoyl-CoA + H+ + NADH  (glyoxysome)
   Genes: KAJ9534969.1
   Rhea 31167; MetaNetX MNXR100547

879. phospholipase D (18:1(11Z)/18:4(5Z,9Z,12Z,15Z)) (PLPSD18111Z1845Z9Z12Z15Z)
   H2O + phosphatidylethanolamine (18:1(11Z)/18:4(5Z,9Z,12Z,15Z)) => 1-(11Z)-octadecenoyl,2-(5Z,9Z,12Z,15Z)-octadecatetraenoyl-sn-glycerol 3-phosphate + Ethanolamine + H+  (cytoplasm)
   Genes: KAJ9510144.1
   MetaNetX MNXR103032

880. ATP:dCDP phosphotransferase, mitochondria (NDPK7m), EC 2.7.4.6
   ATP + dCDP => ADP + dCTP  (mitochondrion)
   Genes: KAJ9505876.1

881. divinylprotochlorophyllide oxidoreductase (light-dependent, 648 nm) (DVPCHLD646OR)
   Divinylprotochlorophyllide a + H+ + NADPH + photon (608 to 666 nm, orange/red) => Divinyl chlorophyllide a + NADP+  (chloroplast)
   Genes: KAJ9508845.1
   MetaNetX MNXR138260

882. primary-amine oxidase (PAO)
   1,3-Diaminopropane + H2O + O2 => beta-Aminopropion aldehyde + Hydrogen peroxide + Ammonium  (chloroplast)
   MetaNetX MNXR94687